Threonine degradation in Streptomyces coelicolor A3(2)
Subsystem of Streptomyces_coelicolor_A3(2)_SEED_model (yw595/SEED), a genome-scale metabolic model of Streptomyces coelicolor A3(2). It holds 3 reactions and 3 genes.

1. L-Threonine acetaldehyde-lyase (rxn00541), EC 4.1.2.5
   L-Threonine <=> Glycine + Acetaldehyde  (cytosol)
   Genes: peg.1054

2. Succinyl-CoA:glycine C-succinyl-transferase(decarboxylating) (rxn00274), EC 2.3.1.37
   Acetyl-CoA + Glycine <=> CoA + L-2-Amino-acetoacetate  (cytosol)
   Genes: peg.6737

3. L-Threonine:NAD+ oxidoreductase (rxn01068), EC 1.1.1.103
   NAD + L-Threonine <=> NADH + H+ + L-2-Amino-acetoacetate  (cytosol)
   Genes: peg.6736